# Biosynthesis of amino acids - Bifidobacterium longum subsp. infantis ATCC 15697 (JGI)
KEGG pathway bln01230
Organism: Bifidobacterium longum subsp. infantis ATCC 15697 (JGI) (Prokaryotes > Bacteria > Actinomycetota > Bifidobacterium)
The steps and any description are KEGG's general ones. This genome's genes are matched to them by orthology.
Class: Pathway map

This map presents a modular architecture of the biosynthesis pathways of twenty amino acids, which may be viewed as consisting of the core part and its extensions. The core part is the KEGG module for conversion of three-carbon compounds from glyceraldehyde-3P to pyruvate, together with the pathways around serine and glycine. This KEGG module is the most conserved one in the KEGG MODULE database and is found in almost all the completely sequenced genomes. The extensions are the pathways containing the reaction modules RM001, RM033, RM032, and RM002 for biosynthesis of branched-chain amino acids (left) and basic amino acids (bottom), and the pathways for biosynthesis of histidine and aromatic amino acids (top right). It is interesting to note that the so-called essential amino acids that cannot be synthesized in human and other organisms generally appear in these extensions. Furthermore, the bottom extension of basic amino acids appears to be most divergent containing multiple pathways for lysine biosynthesis and multiple gene sets for arginine biosynthesis.

## Valine/isoleucine biosynthesis, pyruvate => valine / 2-oxobutanoate => isoleucine (module M00019, complete in this genome)
(1) Pyruvate => (S)-2-Acetolactate. (S)-2-Acetolactate + CO2 <=> 2 Pyruvate (R00226, EC 2.2.1.6). Catalysed by acetolactate synthase I/II/III large subunit: Blon_0399; acetolactate synthase I/III small subunit: Blon_0398.
(2) (S)-2-Acetolactate <=> 3-Hydroxy-3-methyl-2-oxobutanoic acid (R05071, EC 1.1.1.86). Catalysed by ketol-acid reductoisomerase: Blon_0131, Blon_0136.
(3) 3-Hydroxy-3-methyl-2-oxobutanoic acid => (R)-2,3-Dihydroxy-3-methylbutanoate. (R)-2,3-Dihydroxy-3-methylbutanoate + NADP+ <=> 3-Hydroxy-3-methyl-2-oxobutanoic acid + NADPH + H+ (R04440, EC 1.1.1.86). Catalysed by ketol-acid reductoisomerase: Blon_0131, Blon_0136.
Alternative to steps 2-3: (S)-2-Acetolactate => (R)-2,3-Dihydroxy-3-methylbutanoate. (R)-2,3-Dihydroxy-3-methylbutanoate + NADP+ <=> (S)-2-Acetolactate + NADPH + H+ (R04439, EC 1.1.1.86). Catalysed by ketol-acid reductoisomerase: Blon_0131, Blon_0136.
(4) (R)-2,3-Dihydroxy-3-methylbutanoate => 3-Methyl-2-oxobutanoic acid. (R)-2,3-Dihydroxy-3-methylbutanoate <=> 3-Methyl-2-oxobutanoic acid + H2O (R04441, EC 4.2.1.9). Catalysed by dihydroxy-acid dehydratase: Blon_2134.
(5) 3-Methyl-2-oxobutanoic acid <=> L-Valine. L-Valine + 2-Oxoglutarate <=> 3-Methyl-2-oxobutanoic acid + L-Glutamate (R01214, EC 2.6.1.42). Catalysed by branched-chain amino acid aminotransferase: Blon_1574.
(6) New starting compound: 2-Oxobutanoate => (S)-2-Aceto-2-hydroxybutanoate. Pyruvate + 2-Oxobutanoate <=> (S)-2-Aceto-2-hydroxybutanoate + CO2 (R08648, EC 2.2.1.6). Catalysed by acetolactate synthase I/II/III large subunit: Blon_0399; acetolactate synthase I/III small subunit: Blon_0398.
(7) (S)-2-Aceto-2-hydroxybutanoate <=> (R)-3-Hydroxy-3-methyl-2-oxopentanoate (R05069, EC 1.1.1.86). Catalysed by ketol-acid reductoisomerase: Blon_0131, Blon_0136.
(8) (R)-3-Hydroxy-3-methyl-2-oxopentanoate => (R)-2,3-Dihydroxy-3-methylpentanoate. (R)-2,3-Dihydroxy-3-methylpentanoate + NADP+ <=> (R)-3-Hydroxy-3-methyl-2-oxopentanoate + NADPH + H+ (R05068, EC 1.1.1.86). Catalysed by ketol-acid reductoisomerase: Blon_0131, Blon_0136.
(9) (R)-2,3-Dihydroxy-3-methylpentanoate => (S)-3-Methyl-2-oxopentanoic acid. (R)-2,3-Dihydroxy-3-methylpentanoate <=> (S)-3-Methyl-2-oxopentanoic acid + H2O (R05070, EC 4.2.1.9). Catalysed by dihydroxy-acid dehydratase: Blon_2134.
(10) (S)-3-Methyl-2-oxopentanoic acid <=> L-Isoleucine. L-Isoleucine + 2-Oxoglutarate <=> (S)-3-Methyl-2-oxopentanoic acid + L-Glutamate (R02199, EC 2.6.1.42). Catalysed by branched-chain amino acid aminotransferase: Blon_1574.

## Lysine biosynthesis, succinyl-DAP pathway, aspartate => lysine (module M00016, complete in this genome)
(1) L-Aspartate => 4-Phospho-L-aspartate. ATP + L-Aspartate <=> ADP + 4-Phospho-L-aspartate (R00480, EC 2.7.2.4). Catalysed by aspartate kinase: Blon_0164.
(2) 4-Phospho-L-aspartate => L-Aspartate 4-semialdehyde. L-Aspartate 4-semialdehyde + Orthophosphate + NADP+ <=> 4-Phospho-L-aspartate + NADPH + H+ (R02291, EC 1.2.1.11). Catalysed by aspartate-semialdehyde dehydrogenase: Blon_0166.
(3) L-Aspartate 4-semialdehyde => (2S,4S)-4-Hydroxy-2,3,4,5-tetrahydrodipicolinate. L-Aspartate 4-semialdehyde + Pyruvate <=> (2S,4S)-4-Hydroxy-2,3,4,5-tetrahydrodipicolinate + H2O (R10147, EC 4.3.3.7). Catalysed by 4-hydroxy-tetrahydrodipicolinate synthase: Blon_0651, Blon_2034, Blon_2349.
(4) (2S,4S)-4-Hydroxy-2,3,4,5-tetrahydrodipicolinate => 2,3,4,5-Tetrahydrodipicolinate. 2,3,4,5-Tetrahydrodipicolinate + NAD+ + H2O <=> (2S,4S)-4-Hydroxy-2,3,4,5-tetrahydrodipicolinate + NADH + H+ (R04198, EC 1.17.1.8). Catalysed by 4-hydroxy-tetrahydrodipicolinate reductase: Blon_2035. Alternatively: 2,3,4,5-Tetrahydrodipicolinate + NADP+ + H2O <=> (2S,4S)-4-Hydroxy-2,3,4,5-tetrahydrodipicolinate + NADPH + H+ (R04199, EC 1.17.1.8). Catalysed by 4-hydroxy-tetrahydrodipicolinate reductase: Blon_2035.
(5) 2,3,4,5-Tetrahydrodipicolinate => N-Succinyl-2-L-amino-6-oxoheptanedioate. Succinyl-CoA + 2,3,4,5-Tetrahydrodipicolinate + H2O <=> CoA + N-Succinyl-2-L-amino-6-oxoheptanedioate (R04365, EC 2.3.1.117). Catalysed by 2,3,4,5-tetrahydropyridine-2,6-dicarboxylate N-succinyltransferase: Blon_0595.
(6) N-Succinyl-2-L-amino-6-oxoheptanedioate => N-Succinyl-LL-2,6-diaminoheptanedioate. N-Succinyl-LL-2,6-diaminoheptanedioate + 2-Oxoglutarate <=> N-Succinyl-2-L-amino-6-oxoheptanedioate + L-Glutamate (R04475, EC 2.6.1.17). Catalysed by acetylornithine/N-succinyldiaminopimelate aminotransferase: Blon_1878.
(7) N-Succinyl-LL-2,6-diaminoheptanedioate => LL-2,6-Diaminoheptanedioate. N-Succinyl-LL-2,6-diaminoheptanedioate + H2O <=> Succinate + LL-2,6-Diaminoheptanedioate (R02734, EC 3.5.1.18). Catalysed by succinyl-diaminopimelate desuccinylase: Blon_2303.
(8) LL-2,6-Diaminoheptanedioate <=> meso-2,6-Diaminoheptanedioate (R02735, EC 5.1.1.7). Catalysed by diaminopimelate epimerase: Blon_0769.
(9) meso-2,6-Diaminoheptanedioate => L-Lysine. meso-2,6-Diaminoheptanedioate <=> L-Lysine + CO2 (R00451, EC 4.1.1.20). Catalysed by diaminopimelate decarboxylase: Blon_2317.

## Methionine biosynthesis, aspartate => homoserine => methionine (module M00017, complete in this genome)
(1) L-Aspartate => 4-Phospho-L-aspartate. Reaction R00480 (Blon_0164), as in step 1 of module M00016.
(2) 4-Phospho-L-aspartate => L-Aspartate 4-semialdehyde. Reaction R02291 (Blon_0166), as in step 2 of module M00016.
(3) L-Aspartate 4-semialdehyde => L-Homoserine. L-Homoserine + NAD+ <=> L-Aspartate 4-semialdehyde + NADH + H+ (R01773, EC 1.1.1.3). Catalysed by homoserine dehydrogenase: Blon_2316. Alternatively: L-Homoserine + NADP+ <=> L-Aspartate 4-semialdehyde + NADPH + H+ (R01775, EC 1.1.1.3). Catalysed by homoserine dehydrogenase: Blon_2316.
(4) L-Homoserine => O-Succinyl-L-homoserine. Succinyl-CoA + L-Homoserine <=> CoA + O-Succinyl-L-homoserine (R01777, EC 2.3.1.46). Catalysed by homoserine O-succinyltransferase/O-acetyltransferase: Blon_0302.
(5) O-Succinyl-L-homoserine => L-Cystathionine. O-Succinyl-L-homoserine + L-Cysteine <=> L-Cystathionine + Succinate (R03260, EC 2.5.1.48). Catalysed by cystathionine gamma-synthase: Blon_2003.
(6) From the product of step 3: L-Homoserine => O-Phospho-L-homoserine. ATP + L-Homoserine <=> ADP + O-Phospho-L-homoserine (R01771, EC 2.7.1.39). Catalysed by homoserine kinase: Blon_2315.
(7) O-Phospho-L-homoserine => L-Cystathionine. Reaction R13363. No gene is listed for this step.
(8) L-Cystathionine => L-Homocysteine. L-Cystathionine + H2O <=> L-Homocysteine + Ammonia + Pyruvate (R01286, EC 4.4.1.13). Catalysed by cysteine-S-conjugate beta-lyase: Blon_0748; cysteine-S-conjugate beta-lyase: Blon_0652, Blon_2320.
(9) L-Homocysteine => L-Methionine. 5-Methyltetrahydropteroyltri-L-glutamate + L-Homocysteine <=> Tetrahydropteroyltri-L-glutamate + L-Methionine (R04405, EC 2.1.1.14). Catalysed by 5-methyltetrahydropteroyltriglutamate--homocysteine methyltransferase: Blon_1455.

## Glycolysis, core module involving three-carbon compounds (module M00002, complete in this genome)
(1) Glycerone phosphate <=> D-Glyceraldehyde 3-phosphate. D-Glyceraldehyde 3-phosphate <=> Glycerone phosphate (R01015, EC 5.3.1.1). Catalysed by triosephosphate isomerase (TIM): Blon_1088.
(2) D-Glyceraldehyde 3-phosphate <=> 3-Phospho-D-glyceroyl phosphate. D-Glyceraldehyde 3-phosphate + Orthophosphate + NAD+ <=> 3-Phospho-D-glyceroyl phosphate + NADH + H+ (R01061, EC 1.2.1.12). Catalysed by glyceraldehyde 3-phosphate dehydrogenase (phosphorylating): Blon_0900.
(3) 3-Phospho-D-glyceroyl phosphate <=> 3-Phospho-D-glycerate. ATP + 3-Phospho-D-glycerate <=> ADP + 3-Phospho-D-glyceroyl phosphate (R01512, EC 2.7.2.3). Catalysed by phosphoglycerate kinase: Blon_1087.
(4) 3-Phospho-D-glycerate <=> 2-Phospho-D-glycerate. 2-Phospho-D-glycerate <=> 3-Phospho-D-glycerate (R01518, EC 5.4.2.11). Catalysed by 2,3-bisphosphoglycerate-dependent phosphoglycerate mutase: Blon_1009, Blon_2152.
(5) 2-Phospho-D-glycerate <=> Phosphoenolpyruvate. 2-Phospho-D-glycerate <=> Phosphoenolpyruvate + H2O (R00658, EC 4.2.1.11). Catalysed by enolase 1/2/3: Blon_1836.
(6) Phosphoenolpyruvate => Pyruvate. ATP + Pyruvate <=> ADP + Phosphoenolpyruvate (R00200, EC 2.7.1.40). Catalysed by pyruvate kinase: Blon_1745.

## Ornithine biosynthesis, glutamate => ornithine (module M00028, complete in this genome)
(1) L-Glutamate => N-Acetyl-L-glutamate. Acetyl-CoA + L-Glutamate <=> CoA + N-Acetyl-L-glutamate (R00259, EC 2.3.1.1). Catalysed by glutamate N-acetyltransferase / amino-acid N-acetyltransferase: Blon_1880.
(2) N-Acetyl-L-glutamate => N-Acetyl-L-glutamate 5-phosphate. ATP + N-Acetyl-L-glutamate <=> ADP + N-Acetyl-L-glutamate 5-phosphate (R02649, EC 2.7.2.8). Catalysed by acetylglutamate kinase: Blon_1879.
(3) N-Acetyl-L-glutamate 5-phosphate => N-Acetyl-L-glutamate 5-semialdehyde. N-Acetyl-L-glutamate 5-semialdehyde + Orthophosphate + NADP+ <=> N-Acetyl-L-glutamate 5-phosphate + NADPH + H+ (R03443, EC 1.2.1.38). Catalysed by N-acetyl-gamma-glutamyl-phosphate reductase: Blon_1881.
(4) N-Acetyl-L-glutamate 5-semialdehyde => N-Acetylornithine. N-Acetylornithine + 2-Oxoglutarate <=> N-Acetyl-L-glutamate 5-semialdehyde + L-Glutamate (R02283, EC 2.6.1.11). Catalysed by acetylornithine/N-succinyldiaminopimelate aminotransferase: Blon_1878.
(5) N-Acetylornithine => L-Ornithine. N-Acetylornithine + L-Glutamate <=> L-Ornithine + N-Acetyl-L-glutamate (R02282, EC 2.3.1.35). Catalysed by glutamate N-acetyltransferase / amino-acid N-acetyltransferase: Blon_1880.

## Pentose phosphate pathway, non-oxidative phase, fructose-6P => ribose-5P (module M00007, complete in this genome)
(1) D-Fructose 6-phosphate + D-Glyceraldehyde 3-phosphate <=> D-Erythrose 4-phosphate + D-Xylulose 5-phosphate (R01067, EC 2.2.1.1). Catalysed by transketolase: Blon_1096.
(2) D-Erythrose 4-phosphate + D-Fructose 6-phosphate <=> Sedoheptulose 7-phosphate + D-Glyceraldehyde 3-phosphate. Sedoheptulose 7-phosphate + D-Glyceraldehyde 3-phosphate <=> D-Erythrose 4-phosphate + D-Fructose 6-phosphate (R08575, EC 2.2.1.2). Catalysed by transaldolase: Blon_1095.
(3) Sedoheptulose 7-phosphate + D-Glyceraldehyde 3-phosphate <=> D-Ribose 5-phosphate + D-Xylulose 5-phosphate (R01641, EC 2.2.1.1). Catalysed by transketolase: Blon_1096.
(4) D-Xylulose 5-phosphate <=> D-Ribulose 5-phosphate. D-Ribulose 5-phosphate <=> D-Xylulose 5-phosphate (R01529, EC 5.1.3.1). Catalysed by ribulose-phosphate 3-epimerase: Blon_1368.
(5) D-Ribulose 5-phosphate <=> D-Ribose 5-phosphate. D-Ribose 5-phosphate <=> D-Ribulose 5-phosphate (R01056, EC 5.3.1.6). Catalysed by ribose 5-phosphate isomerase A: Blon_2191.

## Serine biosynthesis, glycerate-3P => serine (module M00020, complete in this genome)
(1) 3-Phospho-D-glycerate <=> 3-Phosphonooxypyruvate. 3-Phospho-D-glycerate + NAD+ <=> 3-Phosphonooxypyruvate + NADH + H+ (R01513, EC 1.1.1.95). Catalysed by D-3-phosphoglycerate dehydrogenase / 2-oxoglutarate reductase: Blon_0845.
(2) 3-Phosphonooxypyruvate <=> O-Phospho-L-serine. O-Phospho-L-serine + 2-Oxoglutarate <=> 3-Phosphonooxypyruvate + L-Glutamate (R04173, EC 2.6.1.52). Catalysed by phosphoserine aminotransferase: Blon_2148.
(3) O-Phospho-L-serine => L-Serine. O-Phospho-L-serine + H2O <=> L-Serine + Orthophosphate (R00582, EC 3.1.3.3). Catalysed by phosphoserine phosphatase: Blon_1665, Blon_2130.

## Citrate cycle, first carbon oxidation, oxaloacetate => 2-oxoglutarate (module M00010, complete in this genome)
(1) Oxaloacetate + Acetyl-CoA => Citrate. Citrate + CoA <=> Acetyl-CoA + H2O + Oxaloacetate (R00351, EC 2.3.3.1). Catalysed by citrate synthase: Blon_0594.
(2) Citrate => Isocitrate. Citrate <=> cis-Aconitate + H2O (R01325, EC 4.2.1.3). Catalysed by aconitate hydratase: Blon_0932. Then: Isocitrate <=> cis-Aconitate + H2O (R01900, EC 4.2.1.3). Catalysed by aconitate hydratase: Blon_0932. Alternatively: Citrate <=> Isocitrate (R01324, EC 4.2.1.3). Catalysed by aconitate hydratase: Blon_0932.
(3) Isocitrate => 2-Oxoglutarate. Isocitrate + NADP+ <=> Oxalosuccinate + NADPH + H+ (R01899, EC 1.1.1.42). Catalysed by isocitrate dehydrogenase: Blon_1051. Then: Oxalosuccinate <=> 2-Oxoglutarate + CO2 (R00268, EC 1.1.1.42). Catalysed by isocitrate dehydrogenase: Blon_1051. Alternatively: Isocitrate + NADP+ <=> 2-Oxoglutarate + CO2 + NADPH + H+ (R00267, EC 1.1.1.42). Catalysed by isocitrate dehydrogenase: Blon_1051.

## Proline biosynthesis, glutamate => proline (module M00015, complete in this genome)
(1) L-Glutamate => L-Glutamyl 5-phosphate. ATP + L-Glutamate <=> ADP + L-Glutamyl 5-phosphate (R00239, EC 2.7.2.11). Catalysed by glutamate 5-kinase: Blon_2298.
(2) L-Glutamyl 5-phosphate => L-Glutamate 5-semialdehyde. L-Glutamate 5-semialdehyde + Orthophosphate + NADP+ <=> L-Glutamyl 5-phosphate + NADPH + H+ (R03313, EC 1.2.1.41). Catalysed by glutamate-5-semialdehyde dehydrogenase: Blon_1846.
(3) L-Glutamate 5-semialdehyde => (S)-1-Pyrroline-5-carboxylate. L-Glutamate 5-semialdehyde <=> (S)-1-Pyrroline-5-carboxylate + H2O (R03314). Non-enzymatic.
(4) (S)-1-Pyrroline-5-carboxylate => L-Proline. L-Proline + NADP+ <=> (S)-1-Pyrroline-5-carboxylate + NADPH + H+ (R01251, EC 1.5.1.2). Catalysed by pyrroline-5-carboxylate reductase: Blon_0751, Blon_1690.

## Arginine biosynthesis, ornithine => arginine (module M00844, complete in this genome)
(1) Carbamoyl phosphate + L-Ornithine => L-Citrulline. Carbamoyl phosphate + L-Ornithine <=> Orthophosphate + L-Citrulline (R01398, EC 2.1.3.3). Catalysed by ornithine carbamoyltransferase: Blon_1877.
(2) L-Citrulline + L-Aspartate => N-(L-Arginino)succinate. ATP + L-Citrulline + L-Aspartate <=> AMP + Diphosphate + N-(L-Arginino)succinate (R01954, EC 6.3.4.5). Catalysed by argininosuccinate synthase: Blon_1875.
(3) N-(L-Arginino)succinate => L-Arginine + Fumarate. N-(L-Arginino)succinate <=> Fumarate + L-Arginine (R01086, EC 4.3.2.1). Catalysed by argininosuccinate lyase: Blon_1874.

## Histidine biosynthesis, PRPP => histidine (module M00026, partly present)
(1) 5-Phospho-alpha-D-ribose 1-diphosphate => 1-(5-Phospho-D-ribosyl)-ATP. 1-(5-Phospho-D-ribosyl)-ATP + Diphosphate <=> ATP + 5-Phospho-alpha-D-ribose 1-diphosphate (R01071, EC 2.4.2.17). Catalysed by ATP phosphoribosyltransferase: Blon_1366.
(2) 1-(5-Phospho-D-ribosyl)-ATP => Phosphoribosyl-AMP. 1-(5-Phospho-D-ribosyl)-ATP + H2O <=> Phosphoribosyl-AMP + Diphosphate (R04035, EC 3.6.1.31). Catalysed by phosphoribosyl-ATP pyrophosphohydrolase: Blon_1367.
(3) Phosphoribosyl-AMP => 5-(5-Phospho-D-ribosylaminoformimino)-1-(5-phosphoribosyl)-imidazole-4-carboxamide. Phosphoribosyl-AMP + H2O <=> 5-(5-Phospho-D-ribosylaminoformimino)-1-(5-phosphoribosyl)-imidazole-4-carboxamide (R04037, EC 3.5.4.19). Catalysed by phosphoribosyl-AMP cyclohydrolase: Blon_1064.
(4) 5-(5-Phospho-D-ribosylaminoformimino)-1-(5-phosphoribosyl)-imidazole-4-carboxamide <=> N-(5'-Phospho-D-1'-ribulosylformimino)-5-amino-1-(5''-phospho-D-ribosyl)-4-imidazolecarboxamide (R04640, EC 5.3.1.16). Catalysed by phosphoribosyl isomerase A: Blon_0828.
(5) N-(5'-Phospho-D-1'-ribulosylformimino)-5-amino-1-(5''-phospho-D-ribosyl)-4-imidazolecarboxamide => D-erythro-1-(Imidazol-4-yl)glycerol 3-phosphate. N-(5'-Phospho-D-1'-ribulosylformimino)-5-amino-1-(5''-phospho-D-ribosyl)-4-imidazolecarboxamide + L-Glutamine <=> D-erythro-1-(Imidazol-4-yl)glycerol 3-phosphate + 1-(5'-Phosphoribosyl)-5-amino-4-imidazolecarboxamide + L-Glutamate (R04558, EC 4.3.2.10). Catalysed by imidazole glycerol-phosphate synthase subunit HisF: Blon_1063; imidazole glycerol-phosphate synthase subunit HisH: Blon_0827.
(6) D-erythro-1-(Imidazol-4-yl)glycerol 3-phosphate => 3-(Imidazol-4-yl)-2-oxopropyl phosphate. D-erythro-1-(Imidazol-4-yl)glycerol 3-phosphate <=> 3-(Imidazol-4-yl)-2-oxopropyl phosphate + H2O (R03457, EC 4.2.1.19). Catalysed by imidazoleglycerol-phosphate dehydratase: Blon_0825.
(7) 3-(Imidazol-4-yl)-2-oxopropyl phosphate => L-Histidinol phosphate. L-Histidinol phosphate + 2-Oxoglutarate <=> 3-(Imidazol-4-yl)-2-oxopropyl phosphate + L-Glutamate (R03243, EC 2.6.1.9). Catalysed by histidinol-phosphate aminotransferase: Blon_0824.
(8) L-Histidinol phosphate => L-Histidinol. Reaction R03013. No gene is listed for this step.
(9) L-Histidinol => L-Histidinal. L-Histidinol + NAD+ <=> L-Histidinal + NADH + H+ (R03012, EC 1.1.1.23). Catalysed by histidinol dehydrogenase: Blon_0823.
(10) L-Histidinal => L-Histidine. L-Histidinal + H2O + NAD+ <=> L-Histidine + NADH + H+ (R01163, EC 1.1.1.23). Catalysed by histidinol dehydrogenase: Blon_0823.

## Shikimate pathway, phosphoenolpyruvate + erythrose-4P => chorismate (module M00022, partly present)
(1) Phosphoenolpyruvate + D-Erythrose 4-phosphate => 2-Dehydro-3-deoxy-D-arabino-heptonate 7-phosphate. Phosphoenolpyruvate + D-Erythrose 4-phosphate + H2O <=> 2-Dehydro-3-deoxy-D-arabino-heptonate 7-phosphate + Orthophosphate (R01826, EC 2.5.1.54). Catalysed by 3-deoxy-7-phosphoheptulonate synthase: Blon_0357, Blon_0358.
(2) 2-Dehydro-3-deoxy-D-arabino-heptonate 7-phosphate => 3-Dehydroquinate. 2-Dehydro-3-deoxy-D-arabino-heptonate 7-phosphate <=> 3-Dehydroquinate + Orthophosphate (R03083, EC 4.2.3.4). Catalysed by shikimate kinase / 3-dehydroquinate synthase: Blon_1597.
(3) 3-Dehydroquinate => 3-Dehydroshikimate. 3-Dehydroquinate <=> 3-Dehydroshikimate + H2O (R03084, EC 4.2.1.10). Catalysed by 3-dehydroquinate dehydratase II: Blon_1596.
(4) 3-Dehydroshikimate => Shikimate. Reaction R02413. No gene is listed for this step.
(5) Shikimate => Shikimate 3-phosphate. ATP + Shikimate <=> ADP + Shikimate 3-phosphate (R02412, EC 2.7.1.71). Catalysed by shikimate kinase / 3-dehydroquinate synthase: Blon_1597.
(6) Shikimate 3-phosphate => 5-O-(1-Carboxyvinyl)-3-phosphoshikimate. Phosphoenolpyruvate + Shikimate 3-phosphate <=> Orthophosphate + 5-O-(1-Carboxyvinyl)-3-phosphoshikimate (R03460, EC 2.5.1.19). Catalysed by 3-phosphoshikimate 1-carboxyvinyltransferase: Blon_1732.
(7) 5-O-(1-Carboxyvinyl)-3-phosphoshikimate => Chorismate. 5-O-(1-Carboxyvinyl)-3-phosphoshikimate <=> Chorismate + Orthophosphate (R01714, EC 4.2.3.5). Catalysed by chorismate synthase: Blon_1598.

## Phenylalanine biosynthesis, chorismate => phenylpyruvate => phenylalanine (module M00024, partly present)
(1) Chorismate <=> Prephenate (R01715, EC 5.4.99.5). Catalysed by chorismate mutase: Blon_0273; chorismate mutase / prephenate dehydratase: Blon_0918.
(2) Prephenate => Phenylpyruvate. Prephenate <=> Phenylpyruvate + H2O + CO2 (R01373, EC 4.2.1.51). Catalysed by chorismate mutase / prephenate dehydratase: Blon_0918.
(3) Phenylpyruvate => L-Phenylalanine. L-Phenylalanine + 2-Oxoglutarate <=> Phenylpyruvate + L-Glutamate (R00694, EC 2.6.1.1, 2.6.1.9). Catalysed by aspartate aminotransferase: Blon_0491, Blon_2297; histidinol-phosphate aminotransferase: Blon_0824; aspartate aminotransferase: Blon_1439.

## Tyrosine biosynthesis, chorismate => HPP => tyrosine (module M00025, partly present)
(1) Chorismate => Prephenate. Reaction R01715 (Blon_0273, Blon_0918), as in step 1 of module M00024.
(2) Prephenate => 3-(4-Hydroxyphenyl)pyruvate. Prephenate + NAD+ <=> 3-(4-Hydroxyphenyl)pyruvate + CO2 + NADH + H+ (R01728, EC 1.3.1.12). Catalysed by prephenate dehydrogenase: Blon_0919.
(3) 3-(4-Hydroxyphenyl)pyruvate => L-Tyrosine. L-Tyrosine + 2-Oxoglutarate <=> 3-(4-Hydroxyphenyl)pyruvate + L-Glutamate (R00734, EC 2.6.1.1, 2.6.1.9). Catalysed by aspartate aminotransferase: Blon_0491, Blon_2297; histidinol-phosphate aminotransferase: Blon_0824; aspartate aminotransferase: Blon_1439.

## Isoleucine biosynthesis, pyruvate => 2-oxobutanoate (module M00535, partly present)
(1) Pyruvate => (R)-2-Methylmalate. Reaction R07399. No gene is listed for this step.
(2) (R)-2-Methylmalate => 2-Methylmaleate. (R)-2-Methylmalate <=> 2-Methylmaleate + H2O (R03896, EC 4.2.1.35). Catalysed by 3-isopropylmalate/(R)-2-methylmalate dehydratase large subunit: Blon_2325; 3-isopropylmalate/(R)-2-methylmalate dehydratase small subunit: Blon_2324.
(3) 2-Methylmaleate => D-erythro-3-Methylmalate. 2-Methylmaleate + H2O <=> D-erythro-3-Methylmalate (R03898, EC 4.2.1.35). Catalysed by 3-isopropylmalate/(R)-2-methylmalate dehydratase large subunit: Blon_2325; 3-isopropylmalate/(R)-2-methylmalate dehydratase small subunit: Blon_2324.
(4) D-erythro-3-Methylmalate => 2-Oxobutanoate. 2-Oxobutanoate + CO2 + NADH + H+ <=> D-erythro-3-Methylmalate + NAD+ (R00994, EC 1.1.1.85). Catalysed by 3-isopropylmalate dehydrogenase: Blon_2070.

## Cysteine biosynthesis, methionine => cysteine (module M00609, partly present)
(1) L-Methionine => S-Adenosyl-L-methionine. Orthophosphate + Diphosphate + S-Adenosyl-L-methionine <=> ATP + L-Methionine + H2O (R00177, EC 2.5.1.6). Catalysed by S-adenosylmethionine synthetase: Blon_2136.
(2) S-Adenosyl-L-methionine => S-Adenosyl-L-homocysteine. Reaction R10404. No gene is listed for this step.
(3) S-Adenosyl-L-homocysteine => S-Ribosyl-L-homocysteine. S-Adenosyl-L-homocysteine + H2O <=> S-Ribosyl-L-homocysteine + Adenine (R00194, EC 3.2.2.9). Catalysed by adenosylhomocysteine nucleosidase: Blon_0359.
(4) S-Ribosyl-L-homocysteine => L-Homocysteine. S-Ribosyl-L-homocysteine <=> (S)-4,5-Dihydroxypentane-2,3-dione + L-Homocysteine (R01291, EC 4.4.1.21). Catalysed by S-ribosylhomocysteine lyase: Blon_2000.
(5) L-Homocysteine => L-Cystathionine. Reaction R10305. No gene is listed for this step.
(6) L-Cystathionine => L-Cysteine. Reaction R01001. No gene is listed for this step.

## Further reactions
L-Threonine => 2-Oxobutanoate. L-Threonine <=> 2-Oxobutanoate + Ammonia (R00996, EC 4.3.1.19). Catalysed by threonine dehydratase: Blon_2452.
Chorismate => Anthranilate. Chorismate + Ammonia <=> Anthranilate + Pyruvate + H2O (R00985, EC 4.1.3.27). Catalysed by anthranilate synthase component I: Blon_1065.
Chorismate => Anthranilate. Chorismate + L-Glutamine <=> Anthranilate + Pyruvate + L-Glutamate (R00986, EC 4.1.3.27). Catalysed by anthranilate synthase component I: Blon_1065.
Anthranilate => N-(5-Phospho-D-ribosyl)anthranilate. N-(5-Phospho-D-ribosyl)anthranilate + Diphosphate <=> Anthranilate + 5-Phospho-alpha-D-ribose 1-diphosphate (R01073, EC 2.4.2.18). Catalysed by anthranilate phosphoribosyltransferase: Blon_0954.
N-(5-Phospho-D-ribosyl)anthranilate <=> 1-(2-Carboxyphenylamino)-1-deoxy-D-ribulose 5-phosphate (R03509, EC 5.3.1.24). Catalysed by phosphoribosyl isomerase A: Blon_0828.
Indoleglycerol phosphate => L-Tryptophan. L-Serine + Indoleglycerol phosphate <=> L-Tryptophan + D-Glyceraldehyde 3-phosphate + H2O (R02722, EC 4.2.1.20). Catalysed by tryptophan synthase alpha chain: Blon_1370; tryptophan synthase beta chain: Blon_1371.
O-Phospho-L-homoserine => L-Threonine. O-Phospho-L-homoserine + H2O <=> L-Threonine + Orthophosphate (R01466, EC 4.2.3.1). Catalysed by threonine synthase: Blon_1848.
D-Fructose 1,6-bisphosphate <=> D-Glyceraldehyde 3-phosphate. D-Fructose 1,6-bisphosphate <=> Glycerone phosphate + D-Glyceraldehyde 3-phosphate (R01068, EC 4.1.2.13). Catalysed by fructose-bisphosphate aldolase, class II: Blon_0120.
L-Arogenate => L-Phenylalanine. L-Arogenate <=> L-Phenylalanine + H2O + CO2 (R00691, EC 4.2.1.51). Catalysed by chorismate mutase / prephenate dehydratase: Blon_0918.
D-Ribose 5-phosphate => 5-Phospho-alpha-D-ribose 1-diphosphate. ATP + D-Ribose 5-phosphate <=> AMP + 5-Phospho-alpha-D-ribose 1-diphosphate (R01049, EC 2.7.6.1). Catalysed by ribose-phosphate pyrophosphokinase: Blon_0233, Blon_1726.
3-Methyl-2-oxobutanoic acid => alpha-Isopropylmalate. alpha-Isopropylmalate + CoA <=> Acetyl-CoA + 3-Methyl-2-oxobutanoic acid + H2O (R01213, EC 2.3.3.13). Catalysed by 2-isopropylmalate synthase: Blon_0170.
alpha-Isopropylmalate => (2R,3S)-3-Isopropylmalate. (2R,3S)-3-Isopropylmalate <=> alpha-Isopropylmalate (R10170, EC 4.2.1.33). Catalysed by 3-isopropylmalate/(R)-2-methylmalate dehydratase large subunit: Blon_2325; 3-isopropylmalate/(R)-2-methylmalate dehydratase small subunit: Blon_2324.
(2R,3S)-3-Isopropylmalate => 4-Methyl-2-oxopentanoate. (2R,3S)-3-Isopropylmalate + NAD+ <=> 4-Methyl-2-oxopentanoate + CO2 + NADH + H+ (R10052, EC 1.1.1.85). Catalysed by 3-isopropylmalate dehydrogenase: Blon_2070.
L-Aspartate <=> Oxaloacetate. L-Aspartate + 2-Oxoglutarate <=> Oxaloacetate + L-Glutamate (R00355, EC 2.6.1.1). Catalysed by aspartate aminotransferase: Blon_0491, Blon_2297; aspartate aminotransferase: Blon_1439.
L-Aspartate => L-Asparagine. ATP + L-Aspartate + L-Glutamine + H2O <=> AMP + Diphosphate + L-Asparagine + L-Glutamate (R00578, EC 6.3.5.4). Catalysed by asparagine synthase (glutamine-hydrolysing): Blon_0478.
L-Glutamate => L-Glutamine. ATP + L-Glutamate + Ammonia <=> ADP + Orthophosphate + L-Glutamine (R00253, EC 6.3.1.2). Catalysed by glutamine synthetase: Blon_0830, Blon_1893.
L-Glutamine => L-Glutamate. 2 L-Glutamate + NADP+ <=> L-Glutamine + 2-Oxoglutarate + NADPH + H+ (R00114, EC 1.4.1.13). Catalysed by glutamate synthase (NADPH) large chain: Blon_1482; glutamate synthase (NADPH) small chain: Blon_1481.
L-Threonine <=> Glycine. L-Threonine <=> Glycine + Acetaldehyde (R00751, EC 4.1.2.48). Catalysed by threonine aldolase: Blon_1935.
Glycine <=> L-Serine. 5,10-Methylenetetrahydrofolate + Glycine + H2O <=> Tetrahydrofolate + L-Serine (R00945, EC 2.1.2.1). Catalysed by glycine hydroxymethyltransferase: Blon_1847.
L-Serine => Pyruvate. L-Serine <=> Pyruvate + Ammonia (R00220, EC 4.3.1.17, 4.3.1.19). Catalysed by L-serine dehydratase: Blon_1778; threonine dehydratase: Blon_2452.
2-Oxoglutarate <=> L-Glutamate. L-Alanine + 2-Oxoglutarate <=> Pyruvate + L-Glutamate (R00258, EC 2.6.1.2). Catalysed by alanine-synthesizing transaminase: Blon_1092.
(S)-1-Pyrroline-5-carboxylate => L-Proline. L-Proline + NAD+ <=> (S)-1-Pyrroline-5-carboxylate + NADH + H+ (R01248, EC 1.5.1.2). Catalysed by pyrroline-5-carboxylate reductase: Blon_0751, Blon_1690.
L-Histidinol => L-Histidine. L-Histidinol + 2 NAD+ + H2O <=> L-Histidine + 2 NADH + 2 H+ (R01158, EC 1.1.1.23). Catalysed by histidinol dehydrogenase: Blon_0823.
L-Leucine <=> 4-Methyl-2-oxopentanoate. L-Leucine + 2-Oxoglutarate <=> 4-Methyl-2-oxopentanoate + L-Glutamate (R01090, EC 2.6.1.42). Catalysed by branched-chain amino acid aminotransferase: Blon_1574.

## Modules complete in this genome
Valine/isoleucine biosynthesis, pyruvate => valine / 2-oxobutanoate => isoleucine (M00019)
Serine biosynthesis, glycerate-3P => serine (M00020)
Ornithine biosynthesis, glutamate => ornithine (M00028)
Citrate cycle, first carbon oxidation, oxaloacetate => 2-oxoglutarate (M00010)
Glycolysis, core module involving three-carbon compounds (M00002)
PRPP biosynthesis, ribose-5P => PRPP (M00005)
Pentose phosphate pathway, non-oxidative phase, fructose-6P => ribose-5P (M00007)
Proline biosynthesis, glutamate => proline (M00015)
Lysine biosynthesis, succinyl-DAP pathway, aspartate => lysine (M00016)
Methionine biosynthesis, aspartate => homoserine => methionine (M00017)
Threonine biosynthesis, aspartate => homoserine => threonine (M00018)
Isoleucine biosynthesis, threonine => 2-oxobutanoate => isoleucine (M00570)
Leucine biosynthesis, 2-oxoisovalerate => 2-oxoisocaproate (M00432)
Arginine biosynthesis, ornithine => arginine (M00844)
